Cardiolipin Biosynthesis CL(a-13:0/i-13:0/i-21:0/a-15:0)[rac] (PW493473)

Organism: Mus musculus
Category: Metabolic
Propagated by homology from PW387428

Summary
Cardiolipin (CL) is an important component of the inner mitochondrial membrane where it constitutes about 20% of the total lipid composition. It is essential for the optimal function of numerous enzymes that are involved in mitochondrial energy metabolism (Wikipedia). Cardiolipin biosynthesis occurs mainly in the mitochondria, but there also exists an alternative synthesis route for CDP-diacylglycerol that takes place in the endoplasmic reticulum. This second route may supplement this pathway. All membrane-localized enzymes are coloured dark green in the image. First, dihydroxyacetone phosphate (or glycerone phosphate) from glycolysis is used by the cytosolic enzyme glycerol-3-phosphate dehydrogenase [NAD(+)] to synthesize sn-glycerol 3-phosphate. Second, the mitochondrial outer membrane enzyme glycerol-3-phosphate acyltransferase esterifies an acyl-group to the sn-1 position of sn-glycerol 3-phosphate to form 1-acyl-sn-glycerol 3-phosphate (lysophosphatidic acid or LPA). Third, the enzyme 1-acyl-sn-glycerol-3-phosphate acyltransferase converts LPA into phosphatidic acid (PA or 1,2-diacyl-sn-glycerol 3-phosphate) by esterifying an acyl-group to the sn-2 position of the glycerol backbone. PA is then transferred to the inner mitochondrial membrane to continue cardiolipin synthesis. Fourth, magnesium-dependent phosphatidate cytidylyltransferase catalyzes the conversion of PA into CDP-diacylglycerol. Fifth, CDP-diacylglycerol--glycerol-3-phosphate 3-phosphatidyltransferase synthesizes phosphatidylglycerophosphate (PGP). Sixth, phosphatidylglycerophosphatase and protein-tyrosine phosphatase dephosphorylates PGP to form phosphatidylglycerol (PG). Last, cardiolipin synthase catalyzes the synthesis of cardiolipin by transferring a phosphatidyl group from a second CDP-diacylglycerol to PG. It requires a divalent metal cation cofactor.

Reactions among these elements
1. Dihydroxyacetone phosphate + NADH => Glycerol 3-phosphate + NAD; enzyme: Glycerol-3-phosphate dehydrogenase [NAD(+)], cytoplasmic (Gpd1)
2. Anteisotridecanoyl-CoA + Glycerol 3-phosphate => Coenzyme A + LysoPA(a-13:0/0:0); enzyme: Glycerol-3-phosphate acyltransferase
3. LysoPA(a-13:0/0:0) + Isotridecanoyl-CoA => PA(a-13:0/i-13:0) + Coenzyme A; enzyme: 1-Acyl-sn-glycerol-3-phosphate acyltransferase epsilon
4. Cytidine triphosphate + PA(a-13:0/i-13:0) => Pyrophosphate + CDP-DG(a-13:0/i-13:0); enzyme: Phosphatidate cytidylyltransferase 2
5. CDP-DG(a-13:0/i-13:0) + Glycerol 3-phosphate => PGP(a-13:0/i-13:0) + Cytidine monophosphate; enzyme: CDP-diacylglycerol--glycerol-3-phosphate 3-phosphatidyltransferase, mitochondrial

Proteins
Glycerol-3-phosphate dehydrogenase [NAD(+)], cytoplasmic (Gpd1, P13707); Glycerol-3-phosphate dehydrogenase [NAD(+)], cytoplasmic (Gpd1, Q5DTS5); 1-Acyl-sn-glycerol-3-phosphate acyltransferase epsilon (Agpat5, Q9D1E8); 1-acyl-sn-glycerol-3-phosphate acyltransferase epsilon (Agpat5, Q8CGN6); Phosphatidate cytidylyltransferase 2 (Cds2, Q99L43); Phosphatidate cytidylyltransferase 2 (Cds2, Q6NSU1); CDP-diacylglycerol--glycerol-3-phosphate 3-phosphatidyltransferase, mitochondrial (Pgs1, Q8BHF7); CDP-diacylglycerol--glycerol-3-phosphate 3-phosphatidyltransferase, mitochondrial (Pgs1, Q8R4R7); Phosphatidylglycerophosphatase and protein-tyrosine phosphatase 1 (Ptpmt1, Q66GT5); Phosphatidylglycerophosphatase and protein-tyrosine phosphatase 1 (Ptpmt1, Q9D622); Glycerol-3-phosphate acyltransferase; Cardiolipin synthase

Genes in the diagram
Gpam, Crls1

Metabolites
Anteisotridecanoyl-CoA; CDP-DG(a-13:0/i-13:0); CDP-DG(i-21:0/a-15:0); Coenzyme A; Cytidine monophosphate; Cytidine triphosphate; Dihydroxyacetone phosphate; Glycerol 3-phosphate; Hydrogen Ion; Isotridecanoyl-CoA; LysoPA(a-13:0/0:0); NAD; NADH; PA(a-13:0/i-13:0); PG(16:0/16:0); PGP(a-13:0/i-13:0); Phosphate; Pyrophosphate; Water